Cofactor and Prosthetic Group Biosynthesis in Lactobacillus hilgardii DSM 20176 ATCC 8290
Subsystem of EMBL GEMs Lactobacillus hilgardii DSM 20176 ATCC 8290, a genome-scale metabolic model of Lactobacillus hilgardii DSM 20176 ATCC 8290. It holds 73 reactions and 48 genes.
The model file names no subsystems; reactions are grouped by the subsystem or pathway that their identifiers have in BiGG, VMH, KEGG or MetaCyc, so a group may be only a fragment of its pathway.

1. 4-aminobenzoate synthase, EC 4.1.3.38
   4-amino-4-deoxychorismate → 4-Aminobenzoate + H+ + Pyruvate  (cytosol)
   Genes: WP_004561612.1

2. 1-deoxy-D-xylulose 5-phosphate synthase, EC 2.2.1.7
   Glyceraldehyde 3-phosphate + H+ + Pyruvate → CO2 + 1-deoxy-D-xylulose 5-phosphate  (cytosol)

3. 1-deoxy-D-xylulose reductoisomerase, EC 1.1.1.267
   1-deoxy-D-xylulose 5-phosphate + H+ + Nicotinamide adenine dinucleotide phosphate - reduced → 2-C-methyl-D-erythritol 4-phosphate + Nicotinamide adenine dinucleotide phosphate  (cytosol)

4. 2-C-methyl-D-erythritol 4-phosphate cytidylyltransferase, EC 2.7.7.60
   2-C-methyl-D-erythritol 4-phosphate + CTP + H+ → 4-(cytidine 5'-diphospho)-2-C-methyl-D-erythritol + Diphosphate  (cytosol)

5. 4-(cytidine 5'-diphospho)-2-C-methyl-D-erythritol kinase, EC 2.7.1.148
   4-(cytidine 5'-diphospho)-2-C-methyl-D-erythritol + ATP → 2-phospho-4-(cytidine 5'-diphospho)-2-C-methyl-D-erythritol + ADP + H+  (cytosol)
   Genes: WP_003636503.1

6. 2-C-methyl-D-erythritol 2,4-cyclodiphosphate synthase, EC 4.6.1.12
   2-phospho-4-(cytidine 5'-diphospho)-2-C-methyl-D-erythritol → 2-C-methyl-D-erythritol 2,4-cyclodiphosphate + CMP  (cytosol)

7. 2C-methyl-D-erythritol 2,4 cyclodiphosphate dehydratase
   2-C-methyl-D-erythritol 2,4-cyclodiphosphate + Nicotinamide adenine dinucleotide - reduced → 1-hydroxy-2-methyl-2-(E)-butenyl 4-diphosphate + H2O + Nicotinamide adenine dinucleotide  (cytosol)
   Genes: WP_003634773.1

8. 1-hydroxy-2-methyl-2-(E)-butenyl 4-diphosphate reductase (dmpp), EC 1.17.1.2
   H+ + 1-hydroxy-2-methyl-2-(E)-butenyl 4-diphosphate + Nicotinamide adenine dinucleotide - reduced → Dimethylallyl diphosphate + H2O + Nicotinamide adenine dinucleotide  (cytosol)
   Genes: WP_003560369.1

9. Dimethylallyltranstransferase, EC 2.5.1.1
   Dimethylallyl diphosphate + Isopentenyl diphosphate → Geranyl diphosphate + Diphosphate  (cytosol)
   Genes: WP_003560663.1

10. Geranyltranstransferase, EC 2.5.1.10
   Geranyl diphosphate + Isopentenyl diphosphate → Farnesyl diphosphate + Diphosphate  (cytosol)
   Genes: WP_003560663.1

11. Octaprenyl pyrophosphate synthase, EC 2.5.1.90
   Farnesyl diphosphate + 5 Isopentenyl diphosphate → All-trans-Octaprenyl diphosphate + 5 Diphosphate  (cytosol)

12. 1,4-dihydroxy-2-naphthoate octaprenyltransferase
   1,4-Dihydroxy-2-naphthoate + All-trans-Octaprenyl diphosphate → 2-Demethylmenaquinone 8 + CO2 + H+ + Diphosphate  (cytosol)
   Genes: GQR93_RS01130 [WP_003551481_1]

13. S-adenosylmethione:2-demethylmenaquinone methyltransferase
   2-Demethylmenaquinone 8 + S-Adenosyl-L-methionine → S-Adenosyl-L-homocysteine + H+ + Menaquinone 8  (cytosol)

14. Isopentenyl-diphosphate D-isomerase, EC 5.3.3.2
   Isopentenyl diphosphate ⇌ Dimethylallyl diphosphate  (cytosol)
   Genes: WP_004561496.1

15. 1-hydroxy-2-methyl-2-(E)-butenyl 4-diphosphate reductase (ipdp), EC 1.17.1.2
   H+ + 1-hydroxy-2-methyl-2-(E)-butenyl 4-diphosphate + Nicotinamide adenine dinucleotide - reduced → H2O + Isopentenyl diphosphate + Nicotinamide adenine dinucleotide  (cytosol)
   Genes: WP_003560369.1

16. L-aspartate oxidase, EC 1.4.3.16
   L-Aspartate + O2 → H+ + Hydrogen peroxide + Iminoaspartate  (cytosol)

17. Quinolinate synthase, EC 2.5.1.72
   Dihydroxyacetone phosphate + Iminoaspartate → 2 H2O + Phosphate + Quinolinate  (cytosol)

18. Nicotinate-nucleotide diphosphorylase (carboxylating), EC 2.4.2.19
   2 H+ + 5-Phospho-alpha-D-ribose 1-diphosphate + Quinolinate → CO2 + Nicotinate D-ribonucleotide + Diphosphate  (cytosol)
   Genes: WP_003634968.1

19. Biotin synthase, EC 2.8.1.6
   Dethiobiotin + 2 Sulfur ⇌ Biotin + Hydrogen sulfide  (cytosol)

20. Dihydrofolate synthase, EC 6.3.2.17
   ATP + Dihydropteroate + L-Glutamate → ADP + 7,8-Dihydrofolate + H+ + Phosphate  (cytosol)
   Genes: WP_003559965.1

21. Dihydrofolate reductase, EC 1.5.1.3
   7,8-Dihydrofolate + H+ + Nicotinamide adenine dinucleotide phosphate - reduced ⇌ Nicotinamide adenine dinucleotide phosphate + 5,6,7,8-Tetrahydrofolate  (cytosol)
   Genes: WP_004561476.1

22. Glutathione oxidoreductase, EC 1.8.1.7
   Oxidized glutathione + H+ + Nicotinamide adenine dinucleotide phosphate - reduced ⇌ 2 Reduced glutathione + Nicotinamide adenine dinucleotide phosphate  (cytosol)
   Genes: WP_003634018.1 or WP_003635806.1

23. GTP cyclohydrolase I, EC 3.5.4.16
   GTP + H2O → 2-Amino-4-hydroxy-6-(erythro-1,2,3-trihydroxypropyl)dihydropteridine triphosphate + Formate + H+  (cytosol)
   Genes: WP_004561517.1

24. Dihydroneopterin triphosphate pyrophosphatase, EC 3.6.1.67
   2-Amino-4-hydroxy-6-(erythro-1,2,3-trihydroxypropyl)dihydropteridine triphosphate + H2O → Dihydroneopterin monophosphate + H+ + Diphosphate  (cytosol)
   Genes: WP_004561468.1

25. Dihydroneopterin monophosphate dephosphorylase, EC 3.6.1.-
   Dihydroneopterin monophosphate + H2O → Dihydroneopterin + Phosphate  (cytosol)
   Genes: WP_004561468.1

26. GTP diphosphokinase, EC 2.7.6.5
   ATP + GTP → AMP + Guanosine 3'-diphosphate 5'-triphosphate + H+  (cytosol)
   Genes: WP_003561561.1 or WP_004561443.1

27. Guanosine 3'-diphosphate 5'-triphosphate 3'-diphosphatase, EC 3.1.7.2
   Guanosine 3'-diphosphate 5'-triphosphate + H2O → GTP + Diphosphate  (cytosol)

28. Hydroxyethylthiazole kinase, EC 2.7.1.50
   4-Methyl-5-(2-hydroxyethyl)-thiazole + ATP → 4-Methyl-5-(2-phosphoethyl)-thiazole + ADP + H+  (cytosol)
   Genes: WP_003634735.1

29. Thiamine-phosphate diphosphorylase, EC 2.5.1.3
   2-Methyl-4-amino-5-hydroxymethylpyrimidine diphosphate + 4-Methyl-5-(2-phosphoethyl)-thiazole + H+ → Diphosphate + Thiamin monophosphate  (cytosol)
   Genes: WP_003558485.1 or WP_003634738.1

30. Thiamine-phosphate kinase, EC 2.7.4.16
   ATP + Thiamin monophosphate → ADP + Thiamine diphosphate  (cytosol)

31. Thiamin pyrophosphatase, EC 3.6.1.15
   H2O + Thiamine diphosphate → H+ + Phosphate + Thiamin monophosphate  (cytosol)
   Genes: WP_003557233.1

32. Hydroxymethylpyrimidine kinase (ATP), EC 2.7.1.49
   4-Amino-5-hydroxymethyl-2-methylpyrimidine + ATP → 4-Amino-2-methyl-5-phosphomethylpyrimidine + ADP + H+  (cytosol)
   Genes: WP_003558896.1 or WP_003634736.1

33. Phosphomethylpyrimidine kinase, EC 2.7.4.7
   4-Amino-2-methyl-5-phosphomethylpyrimidine + ATP → 2-Methyl-4-amino-5-hydroxymethylpyrimidine diphosphate + ADP  (cytosol)
   Genes: WP_003558896.1 or WP_003634736.1

34. 2-Methyl-4-amino-5-hydroxymethylpyrimidine diphosphatase
   2-Methyl-4-amino-5-hydroxymethylpyrimidine diphosphate + H2O → 4-Amino-2-methyl-5-phosphomethylpyrimidine + H+ + Phosphate  (cytosol)
   Genes: WP_003557233.1 or WP_003636508.1 or WP_004561663.1

35. Isochorismate synthase, EC 5.4.4.2
   Chorismate ⇌ Isochorismate  (cytosol)

36. 3-methyl-2-oxobutanoate hydroxymethyltransferase, EC 2.1.2.11
   3-Methyl-2-oxobutanoate + H2O + 5,10-Methylenetetrahydrofolate → 2-Dehydropantoate + 5,6,7,8-Tetrahydrofolate  (cytosol)

37. 2-dehydropantoate 2-reductase, EC 1.1.1.169
   2-Dehydropantoate + H+ + Nicotinamide adenine dinucleotide phosphate - reduced → Nicotinamide adenine dinucleotide phosphate + (R)-Pantoate  (cytosol)
   Genes: WP_040472613.1

38. Pantothenate synthase, EC 6.3.2.1
   Beta-Alanine + ATP + (R)-Pantoate → AMP + H+ + (R)-Pantothenate + Diphosphate  (cytosol)

39. Pantothenate kinase, EC 2.7.1.33
   ATP + (R)-Pantothenate → D-4'-Phosphopantothenate + ADP + H+  (cytosol)
   Genes: WP_003559345.1

40. Phosphopantothenate-cysteine ligase, EC 6.3.2.5
   D-4'-Phosphopantothenate + CTP + L-Cysteine → N-((R)-4-Phosphopantothenoyl)-L-cysteine + CMP + H+ + Diphosphate  (cytosol)
   Genes: WP_004561593.1

41. Phosphopantothenoylcysteine decarboxylase, EC 4.1.1.36
   N-((R)-4-Phosphopantothenoyl)-L-cysteine + H+ → CO2 + Pantetheine 4'-phosphate  (cytosol)
   Genes: WP_004561593.1

42. Pantetheine-phosphate adenylyltransferase, EC 2.7.7.3
   ATP + H+ + Pantetheine 4'-phosphate → Dephospho-CoA + Diphosphate  (cytosol)
   Genes: WP_003636678.1

43. Dephospho-CoA kinase, EC 2.7.1.24
   ATP + Dephospho-CoA → ADP + Coenzyme A + H+  (cytosol)
   Genes: WP_004561625.1

44. NAD diphosphatase, EC 3.6.1.9
   H2O + Nicotinamide adenine dinucleotide → AMP + 2 H+ + NMN  (cytosol)
   Genes: WP_003635688.1

45. Nicotinamide-nucleotide adenylyltransferase, EC 2.7.7.18
   ATP + H+ + NMN → Nicotinamide adenine dinucleotide + Diphosphate  (cytosol)
   Genes: WP_003560735.1

46. NAD kinase, EC 2.7.1.23
   ATP + Nicotinamide adenine dinucleotide → ADP + H+ + Nicotinamide adenine dinucleotide phosphate  (cytosol)
   Genes: GQR93_RS05565 [WP_003555106_1]

47. NADP phosphatase, EC 3.1.3.-
   H2O + Nicotinamide adenine dinucleotide phosphate → Nicotinamide adenine dinucleotide + Phosphate  (cytosol)

48. NAD synthase (nh3), EC 6.3.1.5
   ATP + Deamino-NAD+ + Ammonium → AMP + H+ + Nicotinamide adenine dinucleotide + Diphosphate  (cytosol)
   Genes: WP_040472803.1

49. Nicotinamidase, EC 3.5.1.19
   H2O + Nicotinamide → Nicotinate + Ammonium  (cytosol)
   Genes: WP_004561677.1

50. Riboflavin kinase, EC 2.7.1.26
   ATP + Riboflavin → ADP + FMN + H+  (cytosol)
   Genes: WP_004561423.1

51. FMN adenylyltransferase, EC 2.7.7.2
   ATP + FMN + H+ → Flavin adenine dinucleotide oxidized + Diphosphate  (cytosol)
   Genes: WP_004561423.1

52. FMN reductase, EC 1.5.1.42
   FMN + H+ + Nicotinamide adenine dinucleotide - reduced → Reduced FMN + Nicotinamide adenine dinucleotide  (cytosol)
   Genes: WP_003634966.1 or WP_003636484.1

53. FMN reductase, EC 1.5.1.39
   FMN + H+ + Nicotinamide adenine dinucleotide phosphate - reduced → Reduced FMN + Nicotinamide adenine dinucleotide phosphate  (cytosol)
   Genes: WP_003636484.1

54. Ribosylnicotinamide kinase, EC 2.7.1.22
   ATP + N Ribosylnicotinamide C11H15N2O5 → ADP + H+ + NMN  (cytosol)
   Genes: WP_003634286.1

55. O-succinylbenzoate-CoA synthase, EC 4.2.1.113
   2-Succinyl-6-hydroxy-2,4-cyclohexadiene-1-carboxylate → H2O + O-Succinylbenzoate  (cytosol)
   Genes: WP_004561650.1

56. O-succinylbenzoate-CoA ligase, EC 6.2.1.26
   ATP + Coenzyme A + O-Succinylbenzoate → AMP + Diphosphate + O-Succinylbenzoyl-CoA  (cytosol)

57. Naphthoate synthase, EC 4.1.3.36
   O-Succinylbenzoyl-CoA → Coenzyme A + 1,4-Dihydroxy-2-naphthoate  (cytosol)

58. 4-Hydroxy-L-threonine kinase, EC 2.7.1
   4-Hydroxy-L-threonine + ATP → ADP + H+ + O-Phospho-4-hydroxy-L-threonine  (cytosol)

59. 4-Hydroxy-L-threonine synthase, EC 4.2.3.1
   H2O + O-Phospho-4-hydroxy-L-threonine → 4-Hydroxy-L-threonine + Phosphate  (cytosol)
   Genes: WP_003633853.1

60. 5'-deoxyadenosine nuclosidase
   5'-Deoxyadenosine + H2O → 5'-deoxyribose + Adenine  (cytosol)
   Genes: WP_003636630.1

61. D-alanine transaminase
   D-Alanine + Pyridoxal 5'-phosphate → Pyridoxamine 5'-phosphate + Pyruvate  (cytosol)
   Genes: WP_003559907.1

62. Hypothetical enyme, EC 3.1.3.74
   H2O + Pyridoxamine 5'-phosphate → Phosphate + Pyridoxamine  (cytosol)
   Genes: WP_040472717.1

63. Pyridoxamine kinase, EC 2.7.1.35
   ATP + Pyridoxamine → ADP + H+ + Pyridoxamine 5'-phosphate  (cytosol)
   Genes: WP_003633691.1

64. Pyridoxamine 5'-phosphate oxidase, EC 1.4.3.5
   H2O + O2 + Pyridoxamine 5'-phosphate → Hydrogen peroxide + Ammonium + Pyridoxal 5'-phosphate  (cytosol)

65. Alanine transaminase
   L-Alanine + Pyridoxal 5'-phosphate → Pyridoxamine 5'-phosphate + Pyruvate  (cytosol)
   Genes: WP_003559907.1

66. Pyridoxal 5-phosphate phosphatase, EC 3.1.3.74
   H2O + Pyridoxal 5'-phosphate → Phosphate + Pyridoxal  (cytosol)
   Genes: WP_003557541.1 or WP_003636508.1 or WP_004561663.1 or WP_040472717.1

67. Pyridoxal kinase, EC 2.7.1.35
   ATP + Pyridoxal → ADP + H+ + Pyridoxal 5'-phosphate  (cytosol)
   Genes: WP_003633691.1

68. Biotin synthase
   [2Fe-2S] iron-sulfur cluster + S-Adenosyl-L-methionine + Dethiobiotin → [2Fe-1S] desulfurated iron-sulfur cluster + Biotin + 5'-Deoxyadenosine + H+ + L-Methionine  (cytosol)

69. ISC [2Fe-2S] regeneration
   [2Fe-1S] desulfurated iron-sulfur cluster + IscS with bound sulfur + IscU scaffold protein → 4 H+ + IscS sulfur acceptor protein + IscU with bound [2Fe-2S] cluster  (cytosol)
   Genes: sufU [WP_003551952_1] and GQR93_RS06755 [WP_003553628_1]

70. ISC Cysteine desulfuration
   L-Cysteine + IscS sulfur acceptor protein → L-Alanine + IscS with bound sulfur  (cytosol)
   Genes: GQR93_RS06755 [WP_003553628_1] or GQR93_RS05695 [WP_003555165_1]

71. ISC [2Fe-2S] Transfer
   4 H+ + IscU with bound [2Fe-2S] cluster → [2Fe-2S] iron-sulfur cluster + IscU scaffold protein  (cytosol)

72. Pyridoxine 5-phosphate phosphatase, EC 3.1.3.74
   H2O + Pyridoxine 5'-phosphate → Phosphate + Pyridoxine  (cytosol)
   Genes: WP_003557541.1 or WP_003636508.1 or WP_040472717.1

73. Pyridoxine kinase, EC 2.7.1.35
   ATP + Pyridoxine → ADP + H+ + Pyridoxine 5'-phosphate  (cytosol)
   Genes: WP_003633691.1

Genes: WP_003557233.1, WP_003636508.1, WP_004561663.1, WP_003633853.1, WP_003636630.1, WP_004561612.1, WP_003559907.1, WP_003636503.1, WP_004561476.1, WP_003559965.1, GQR93_RS01130, WP_003560663.1, WP_003560369.1, WP_004561468.1, WP_004561625.1, WP_040472613.1, WP_004561423.1, WP_003634966.1, WP_003636484.1, WP_003634018.1, WP_003635806.1, WP_004561517.1, WP_003561561.1, WP_004561443.1, WP_003634735.1, WP_003558896.1, WP_003634736.1, WP_040472717.1, sufU, GQR93_RS06755, GQR93_RS05695, WP_004561496.1, WP_003634773.1, WP_003635688.1, GQR93_RS05565, WP_040472803.1, WP_003560735.1, WP_004561677.1, WP_003634968.1, WP_003557541.1, WP_003559345.1, WP_004561593.1, WP_003636678.1, WP_003633691.1, WP_003634286.1, WP_004561650.1, WP_003558485.1, WP_003634738.1